Purine metabolism in Homo sapiens
Subsystem of blankName (saracardoso/Metabolic_Models), a genome-scale metabolic model of Homo sapiens. It holds 104 reactions and 138 genes.

1. MAR03998, EC 3.6.1.5, 3.6.1.6
   ADP + H2O -> AMP + H+ + Pi  (cytosol)
   Genes: ENTPD2 or ENTPD1 or ENTPD3 or CANT1 or ENTPD5 or ENTPD8 or ENTPD4 or ENTPD6
   Evidence: PMID 11278936 Closed in the default model.

2. MAR04000, EC 4.6.1.1, 4.6.1.2
   ATP -> cAMP + PPi  (cytosol)
   Genes: (GUCY1B1 and GUCY1A1) or GUCY2C or ADCY2 or GUCY2F or ADCY7 or ADCY4 or GUCY2D or ADCY3 or ADCY10 or GUCY1A2 or ADCY8 or NPR2 or ADCY9 or ADCY1 or NPR1 or ADCY5 or ADCY6
   Evidence: PMID 10966920, 15659711

3. MAR04014, EC 3.1.4.17
   cAMP + H2O -> AMP + H+  (cytosol)
   Genes: PDE4A or PDE8A or PDE6C or PDE4C or PDE10A or PDE8B or PDE4D or PDE1A or PDE1B or PDE11A or PDE6A or PDE6B or IL18BP or PDE5A or PDE6H or PDE3B or PDE1C or PDE6D or PDE9A or PDE7B or PDE3A or PDE4B or PDE6G or PDE2A or PDE7A
   Evidence: PMID 10441464, 11368177, 14604994, 17324123, 3007144 Closed in the default model.

4. MAR04002, EC 2.7.4.3
   2 ADP <-> AMP + ATP  (cytosol)
   Genes: AK2 or AK6 or AK1 or AK7 or AK3 or AK5 or AK9 or AK4 or AK8 or TAF9
   Evidence: PMID 16798851, 1969292, 211388, 6182143, 6244157

5. MAR04004, EC 2.7.4.3
   2 ADP -> AMP + ATP  (mitochondria)
   Genes: AK2 or AK6 or AK1 or AK7 or AK3 or AK5 or AK9 or AK4 or AK8 or TAF9
   Evidence: PMID 16798851, 1969292, 211388, 6182143, 6244157 Closed in the default model.

6. MAR04010, EC 3.1.3.5
   AMP + H2O -> adenosine + Pi  (cytosol)
   Genes: ACP3 or NT5C2 or NT5C1A or NT5C3A or NT5C or NT5E or NT5C3B or RBAK or NT5C1B or NT5M or NT5C1B-RDH14
   Evidence: PMID 1550832 Closed in the default model.

7. MAR04012, EC 2.7.1.20, 2.7.1.74
   adenosine + ATP -> ADP + AMP + H+  (cytosol)
   Genes: ADK or DCK
   Evidence: PMID 132087, 3030413, 6315069

8. MAR04481, EC 3.5.4.4
   adenosine + H2O -> inosine + NH3  (cytosol)
   Genes: ADA2 or ADA
   Evidence: PMID 15016824

9. MAR04574, EC 2.4.2.1
   inosine + Pi -> hypoxanthine + ribose-1-phosphate  (cytosol)
   Genes: PNP
   Evidence: PMID 2301, 37803 Closed in the default model.

10. MAR04418, EC 2.4.2.8
   IMP + PPi <-> hypoxanthine + PRPP  (cytosol)
   Genes: HPRT1
   Evidence: PMID 16861950

11. MAR04519, EC 1.17.1.4
   H2O + hypoxanthine + NAD+ -> H+ + NADH + xanthine  (cytosol)
   Genes: XDH
   Evidence: PMID 2713424, 8248161 Closed in the default model.

12. MAR04646, EC 1.17.1.4
   H2O + NAD+ + xanthine -> H+ + NADH + urate  (cytosol)
   Genes: XDH
   Evidence: PMID 11246119, 12632927 Closed in the default model.

13. MAR06602, EC 1.11.1.7
   H2O2 + urate -> alloxan + 2 H+ + urea  (cytosol)
   Genes: PRDX6 or EPX or PXDN or PXDNL or LPO
   Evidence: PMID 10600166 Closed in the default model.

14. MAR06611, EC 1.7.3.3
   H2O + O2 + urate <-> 5-hydroxyisourate + H2O2  (cytosol)

15. MAR06610
   5-hydroxyisourate + H2O -> allantoin + CO2  (cytosol)
   Evidence: PMID 8248161, 11342423

16. RE2591C (MAR03167), EC 2.5.1.18
   urate -> H+ + urate radical  (cytosol)
   Evidence: PMID 8325534 Closed in the default model.

17. MAR06605
   H2O + urate radical -> hydroxide + urate  (cytosol)
   Evidence: PMID 8325534 Closed in the default model.

18. MAR06606
   ascorbate + urate radical -> monodehydroascorbate + urate  (cytosol)
   Evidence: PMID 8325534 Closed in the default model.

19. MAR06607
   H2O + urate radical -> hydroxyl radical + urate  (cytosol) Closed in the default model.

20. MAR04649, EC 1.17.3.2
   H2O + O2 + xanthine -> H2O2 + urate  (cytosol)
   Genes: XDH
   Evidence: PMID 16087479, 1643670, 16756494, 18600557, 8343533

21. MAR04663, EC 2.4.2.1
   Pi + xanthosine <-> ribose-1-phosphate + xanthine  (cytosol)
   Genes: PNP
   Evidence: PMID 2301, 37803

22. MAR04651, EC 2.4.2.15, 2.4.2.1
   guanosine + Pi <-> guanine + ribose-1-phosphate  (cytosol)
   Genes: PNP
   Evidence: PMID 2301, 37803

23. MAR04452, EC 2.4.2.8
   GMP + PPi <-> guanine + PRPP  (cytosol)
   Genes: HPRT1
   Evidence: PMID 15178494, 17081813, 7402756

24. MAR04518, EC 3.5.4.3
   guanine + H2O -> NH3 + xanthine  (cytosol)
   Genes: GDA
   Evidence: PMID 10348987, 14342518, 16742482, 4821397, 4822729, 950009 Closed in the default model.

25. MAR04664, EC 2.4.2.22
   PRPP + xanthine -> PPi + xanthosine-5-phosphate  (cytosol)
   Genes: HPRT1

26. MAR04046, EC 6.3.5.2
   ATP + glutamine + H2O + xanthosine-5-phosphate -> AMP + glutamate + GMP + 2 H+ + PPi  (cytosol)
   Genes: GMPS
   Evidence: PMID 3436958, 6260205, 8089153

27. MAR04020, EC 2.7.4.8
   ADP + GDP <-> ATP + GMP  (cytosol)
   Genes: GUK1
   Evidence: PMID 8663313

28. MAR04419, EC 1.7.1.7
   GMP + H+ + NADPH -> IMP + NADP+ + NH3  (cytosol)
   Genes: GMPR2 or GMPR
   Evidence: PMID 12009299, 12669231 Closed in the default model.

29. MAR04038, EC 3.5.4.10
   FAICAR <-> H2O + IMP  (cytosol)
   Genes: ATIC
   Evidence: PMID 8567683, 9332377

30. MAR04040, EC 1.1.1.205
   H2O + IMP + NAD+ -> H+ + NADH + xanthosine-5-phosphate  (cytosol)
   Genes: IMPDH1 or IMPDH2
   Evidence: PMID 4371273

31. MAR04453, EC 6.3.4.1
   ATP + NH3 + xanthosine-5-phosphate -> AMP + GMP + H+ + PPi  (cytosol)
   Genes: GMPS
   Evidence: PMID 6260205, 6698284, 7559506, 7706277, 8089153

32. MAR04449, EC 3.1.3.5
   GMP + H2O -> guanosine + Pi  (cytosol)
   Genes: ACP3 or NT5C2 or NT5C1A or NT5C3A or NT5C or NT5E or NT5C3B or RBAK or NT5C1B or NT5M or NT5C1B-RDH14
   Evidence: PMID 10899995 Closed in the default model.

33. MAR04705, EC 3.1.3.5
   H2O + xanthosine-5-phosphate -> Pi + xanthosine  (cytosol)
   Genes: ACP3 or NT5C2 or NT5C1A or NT5C3A or NT5C or NT5E or NT5C3B or RBAK or NT5C1B or NT5M or NT5C1B-RDH14
   Evidence: PMID 11690631, 17405878, 6284244, 7999131 Closed in the default model.

34. MAR04042, EC 6.3.4.4
   aspartate + GTP + IMP -> adenylosuccinate + GDP + 2 H+ + Pi  (cytosol)
   Genes: ADSS2 or ADSS1
   Evidence: PMID 1592113

35. MAR04412, EC 4.3.2.2
   AMP + fumarate <-> adenylosuccinate  (cytosol)
   Genes: TNRC6B or ADSL
   Evidence: PMID 1872474

36. MAR04417, EC 3.1.3.5
   H2O + IMP -> inosine + Pi  (cytosol)
   Genes: ACP3 or NT5C2 or NT5C1A or NT5C3A or NT5C or NT5E or NT5C3B or RBAK or NT5C1B or NT5M or NT5C1B-RDH14
   Evidence: PMID 11690631, 7999131 Closed in the default model.

37. Insosine Kinase (MAR08975)
   ATP + inosine -> ADP + H+ + IMP  (cytosol) Closed in the default model.

38. MAR04603, EC 2.4.2.1, 2.4.2.4
   2-deoxy-D-ribose-1-phosphate + guanine <-> deoxyguanosine + Pi  (cytosol)
   Genes: TYMP or PNP
   Evidence: PMID 2301, 37803

39. MAR04600, EC 2.7.1.113
   ATP + deoxyguanosine -> ADP + dGMP + H+  (cytosol)
   Genes: DGUOK
   Evidence: PMID 15748706

40. MAR04602, EC 3.1.3.5
   dGMP + H2O -> deoxyguanosine + Pi  (cytosol)
   Genes: ACP3 or NT5C2 or NT5C1A or NT5C3A or NT5C or NT5E or NT5C3B or RBAK or NT5C1B or NT5M or NT5C1B-RDH14
   Evidence: PMID 11690631, 17405878, 6284244, 7999131 Closed in the default model.

41. MAR05353, EC 2.7.4.8
   ADP + dGDP <-> ATP + dGMP  (cytosol)
   Genes: GUK1
   Evidence: PMID 164875, 211390, 3024975, 4307347, 5552394

42. MAR04085, EC 2.4.2.7
   AMP + PPi <-> adenine + PRPP  (cytosol)
   Genes: APRT
   Evidence: PMID 6778226, 692402

43. MAR04695, EC 2.4.2.1, 2.4.2.4
   2-deoxy-D-ribose-1-phosphate + adenine <-> deoxyadenosine + Pi  (cytosol)
   Genes: TYMP or PNP
   Evidence: PMID 2301, 37803

44. MAR04694, EC 3.5.4.4
   deoxyadenosine + H2O -> deoxyinosine + NH3  (cytosol)
   Genes: ADA2 or ADA
   Evidence: PMID 12381379, 4625871, 9388

45. MAR04709, EC 2.4.2.1, 2.4.2.4
   2-deoxy-D-ribose-1-phosphate + hypoxanthine <-> deoxyinosine + Pi  (cytosol)
   Genes: TYMP or PNP
   Evidence: PMID 2301, 37803

46. MAR09797
   adenine + H2O -> hypoxanthine + NH3  (cytosol) Closed in the default model.

47. MAR04520, EC 1.17.3.2
   H2O + hypoxanthine + O2 -> H2O2 + xanthine  (cytosol)
   Genes: XDH
   Evidence: PMID 11993848, 1643670, 3010873, 8343533

48. MAR04406, EC 2.4.2.14
   glutamine + H2O + PRPP -> 5-phosphoribosylamine + glutamate + PPi  (cytosol)
   Genes: PPAT
   Evidence: PMID 447621, 8380692

49. MAR04799, EC 6.3.4.13
   5-phosphoribosylamine + ATP + glycine -> ADP + GAR + H+ + Pi  (cytosol)
   Genes: GART
   Evidence: PMID 8299947

50. Adenosine Kinase (MAR07754)
   adenosine + GTP -> AMP + GDP + H+  (cytosol)
   Evidence: PMID 16816105, 17403938 Closed in the default model.

51. Adenosine Kinase (MAR07803)
   adenosine + dGTP -> AMP + dGDP + H+  (cytosol)
   Evidence: PMID 16816105, 17403938 Closed in the default model.

52. MAR04573, EC 2.7.1.40
   dGDP + H+ + PEP -> dGTP + pyruvate  (cytosol)
   Genes: PKM or PKLR
   Evidence: PMID 1009117, 7154942

53. MAR04570, EC 2.7.4.6
   ADP + dGTP -> ATP + dGDP  (cytosol)
   Genes: NME1-NME2 or NME3 or NME4 or NME5 or NME7 or NME6 or NME1 or NME2
   Evidence: PMID 11768308, 2546816, 2832402 Closed in the default model.

54. MAR04081, EC 3.1.3.5
   AMP + H2O -> adenosine + Pi  (extracellular)
   Genes: ACP3 or NT5C2 or NT5C1A or NT5C3A or NT5C or NT5E or NT5C3B or RBAK or NT5C1B or NT5M or NT5C1B-RDH14
   Evidence: PMID 1550832 Closed in the default model.

55. MAR04482, EC 3.5.4.4
   adenosine + H2O -> inosine + NH3  (extracellular)
   Genes: ADA2 or ADA
   Evidence: PMID 15016824

56. MAR04082, EC 3.1.3.5
   AMP + H2O -> adenosine + Pi  (mitochondria)
   Genes: ACP3 or NT5C2 or NT5C1A or NT5C3A or NT5C or NT5E or NT5C3B or RBAK or NT5C1B or NT5M or NT5C1B-RDH14
   Evidence: PMID 1550832 Closed in the default model.

57. MAR04022, EC 4.6.1.1, 4.6.1.2
   GTP -> cGMP + PPi  (cytosol)
   Genes: (GUCY1B1 and GUCY1A1) or GUCY2C or ADCY2 or GUCY2F or ADCY7 or ADCY4 or GUCY2D or ADCY3 or ADCY10 or GUCY1A2 or ADCY8 or NPR2 or ADCY9 or ADCY1 or NPR1 or ADCY5 or ADCY6
   Evidence: PMID 11952099

58. MAR04048, EC 3.1.4.17, 3.1.4.35
   cGMP + H2O -> GMP + H+  (cytosol)
   Genes: PDE4A or PDE8A or PDE6C or PDE4C or PDE10A or PDE8B or PDE4D or PDE1A or PDE1B or PDE11A or PDE6A or PDE6B or IL18BP or PDE5A or PDE6H or PDE3B or PDE1C or PDE6D or PDE9A or PDE7B or PDE3A or PDE4B or PDE6G or PDE2A or PDE7A
   Evidence: PMID 14604994 Closed in the default model.

59. MAR04080, EC 3.5.4.17, 3.5.4.6
   AMP + H2O -> IMP + NH3  (cytosol)
   Genes: AMPD2 or AMPD1 or AMPD3
   Evidence: PMID 12482028, 7034783 Closed in the default model.

60. MAR04086, EC 2.4.2.7
   AMP + PPi <-> adenine + PRPP  (extracellular)
   Genes: APRT
   Evidence: PMID 6778226, 692402

61. MAR04134, EC 3.6.1.5, 3.6.1.6, 3.6.1.42
   GDP + H2O -> GMP + H+ + Pi  (extracellular)
   Genes: ENTPD2 or ENTPD1 or ENTPD3 or CANT1 or ENTPD5 or ENTPD8 or ENTPD4 or ENTPD6
   Evidence: PMID 8529670

62. MAR04450, EC 3.1.3.5
   GMP + H2O -> guanosine + Pi  (extracellular)
   Genes: ACP3 or NT5C2 or NT5C1A or NT5C3A or NT5C or NT5E or NT5C3B or RBAK or NT5C1B or NT5M or NT5C1B-RDH14
   Evidence: PMID 10899995

63. MAR04135, EC 2.7.4.8
   ADP + GDP <-> ATP + GMP  (mitochondria)
   Genes: GUK1
   Evidence: PMID 8663313

64. MAR04451, EC 2.7.1.73
   ADP + GMP + H+ -> ATP + guanosine  (mitochondria)

65. MAR04168, EC 3.6.1.19, 3.6.1.8
   GTP + H2O -> GMP + H+ + PPi  (cytosol)
   Genes: ITPA
   Evidence: PMID 11278832, 4310599

66. MAR04171, EC 2.7.1.40
   GDP + H+ + PEP -> GTP + pyruvate  (cytosol)
   Genes: PKM or PKLR
   Evidence: PMID 1009117, 7154942

67. MAR04290, EC 3.6.1.5
   H2O + ITP -> H+ + IDP + Pi  (extracellular)
   Genes: ENTPD1 or ENTPD3 or ENTPD8
   Evidence: PMID 15652174, 16752921, 17095758 Closed in the default model.

68. MAR04486, EC 2.7.1.1
   glucose + ITP -> glucose-6-phosphate + H+ + IDP  (cytosol)
   Genes: HKDC1 or HK1 or HK2 or HK3
   Evidence: PMID 16906315, 7061426, 7150652, 8717435 Closed in the default model.

69. MAR04291, EC 2.7.4.6
   ADP + ITP <-> ATP + IDP  (cytosol)
   Genes: NME1-NME2 or NME3 or NME4 or NME5 or NME7 or NME6 or NME1 or NME2
   Evidence: PMID 11768308

70. MAR04488, EC 2.7.1.1
   fructose + ITP -> fructose-6-phosphate + H+ + IDP  (cytosol)
   Genes: HKDC1 or HK1 or HK2 or HK3
   Evidence: PMID 16906315, 7061426, 7150652, 8717435 Closed in the default model.

71. MAR04492, EC 2.7.1.1
   ITP + mannose -> H+ + IDP + mannose-6-phosphate  (cytosol)
   Genes: HKDC1 or HK1 or HK2 or HK3
   Evidence: PMID 16906315, 7061426, 7150652, 8717435 Closed in the default model.

72. MAR04495, EC 2.7.1.1
   glucosamine + ITP -> glucosamine-6-phosphate + H+ + IDP  (cytosol)
   Genes: HKDC1 or HK1 or HK2 or HK3
   Evidence: PMID 16906315, 7061426, 7150652, 8717435 Closed in the default model.

73. MAR04611, EC 1.17.4.1
   ATP + thioredoxin -> dATP + H2O + oxidized thioredoxin  (cytosol)
   Genes: (RRM2B and TXN2 and RRM1 and RRM2) or (RRM2B and TXN and RRM1 and RRM2)
   Evidence: PMID 6121703, 8074691

74. MAR04487, EC 2.7.1.1
   dATP + glucose -> dADP + glucose-6-phosphate + H+  (cytosol)
   Genes: HKDC1 or HK1 or HK2 or HK3
   Evidence: PMID 16906315, 7061426, 7150652, 8717435 Closed in the default model.

75. MAR04421, EC 2.7.1.40
   dADP + H+ + PEP -> dATP + pyruvate  (cytosol)
   Genes: PKM or PKLR
   Evidence: PMID 1009117, 7154942

76. MAR04489, EC 2.7.1.1
   dATP + fructose -> dADP + fructose-6-phosphate + H+  (cytosol)
   Genes: HKDC1 or HK1 or HK2 or HK3
   Evidence: PMID 16906315, 7061426, 7150652, 8717435 Closed in the default model.

77. MAR04480, EC 2.7.4.11, 2.7.4.3
   ADP + dADP <-> ATP + dAMP  (cytosol)
   Genes: AK2 or ACADVL or AK6 or ACOX3 or AK1 or ACADM or AK7 or AK3 or ACAD8 or AK5 or AK9 or AK4 or AK8 or ACAD9
   Evidence: PMID 11768308

78. MAR04632, EC 3.1.3.5
   dAMP + H2O -> deoxyadenosine + Pi  (cytosol)
   Genes: ACP3 or NT5C2 or NT5C1A or NT5C3A or NT5C or NT5E or NT5C3B or RBAK or NT5C1B or NT5M or NT5C1B-RDH14
   Evidence: PMID 11690631, 17405878, 6284244, 7999131 Closed in the default model.

79. MAR04493, EC 2.7.1.1
   dATP + mannose -> dADP + H+ + mannose-6-phosphate  (cytosol)
   Genes: HKDC1 or HK1 or HK2 or HK3
   Evidence: PMID 16906315, 7061426, 7150652, 8717435 Closed in the default model.

80. MAR04496, EC 2.7.1.1
   dATP + glucosamine -> dADP + glucosamine-6-phosphate + H+  (cytosol)
   Genes: HKDC1 or HK1 or HK2 or HK3
   Evidence: PMID 16906315, 7061426, 7150652, 8717435

81. MAR04044, EC 2.7.4.6
   ADP + dATP -> ATP + dADP  (cytosol)
   Genes: NME1-NME2 or NME3 or NME4 or NME5 or NME7 or NME6 or NME1 or NME2
   Evidence: PMID 11768308 Closed in the default model.

82. MAR04612, EC 1.17.4.1
   ADP + thioredoxin -> dADP + H2O + oxidized thioredoxin  (cytosol)
   Genes: (RRM2B and TXN2 and RRM1 and RRM2) or (RRM2B and TXN and RRM1 and RRM2)
   Evidence: PMID 6121703, 8074691

83. MAR04614, EC 1.17.4.1
   GTP + thioredoxin -> dGTP + H2O + oxidized thioredoxin  (cytosol)
   Genes: (RRM2B and TXN2 and RRM1 and RRM2) or (RRM2B and TXN and RRM1 and RRM2)
   Evidence: PMID 6121703, 8074691

84. MAR04615, EC 1.17.4.1
   GDP + thioredoxin -> dGDP + H2O + oxidized thioredoxin  (cytosol)
   Genes: (RRM2B and TXN2 and RRM1 and RRM2) or (RRM2B and TXN and RRM1 and RRM2)
   Evidence: PMID 6121703, 8074691

85. MAR04617, EC 1.17.4.1
   CTP + thioredoxin -> dCTP + H2O + oxidized thioredoxin  (cytosol)
   Genes: (RRM2B and TXN2 and RRM1 and RRM2) or (RRM2B and TXN and RRM1 and RRM2)
   Evidence: PMID 6121703, 8074691

86. MAR04618, EC 1.17.4.1
   thioredoxin + UTP -> dUTP + H2O + oxidized thioredoxin  (cytosol)
   Genes: (RRM2B and TXN2 and RRM1 and RRM2) or (RRM2B and TXN and RRM1 and RRM2)
   Evidence: PMID 6121703, 8074691

87. MAR04619, EC 1.17.4.1
   CDP + thioredoxin -> dCDP + H2O + oxidized thioredoxin  (cytosol)
   Genes: (RRM2B and TXN2 and RRM1 and RRM2) or (RRM2B and TXN and RRM1 and RRM2)
   Evidence: PMID 6121703, 8074691

88. MAR04621, EC 1.17.4.1
   thioredoxin + UDP -> dUDP + H2O + oxidized thioredoxin  (cytosol)
   Genes: (RRM2B and TXN2 and RRM1 and RRM2) or (RRM2B and TXN and RRM1 and RRM2)
   Evidence: PMID 6121703, 8074691

89. MAR04804, EC 4.1.1.21
   5-phosphoribosyl-4-carboxy-5-aminoimidazole + H+ <-> AIR + CO2  (cytosol)
   Genes: PAICS
   Evidence: PMID 4772278

90. MAR04808, EC 6.3.5.3
   ATP + glutamine + H2O + N-formyl-GAR -> 5-phosphoribosylformylglycinamidine + ADP + glutamate + H+ + Pi  (cytosol)
   Genes: PFAS
   Evidence: PMID 6722784

91. MAR04802, EC 6.3.3.1
   5-phosphoribosylformylglycinamidine + ATP -> ADP + AIR + 2 H+ + Pi  (cytosol)
   Genes: GART
   Evidence: PMID 4084560

92. MAR04810, EC 6.3.2.6
   5-phosphoribosyl-4-carboxy-5-aminoimidazole + aspartate + ATP -> ADP + H+ + Pi + SAICAR  (cytosol)
   Genes: PAICS
   Evidence: PMID 17224163

93. MAR04812, EC 4.3.2.2
   AICAR + fumarate <-> SAICAR  (cytosol)
   Genes: TNRC6B or ADSL
   Evidence: PMID 1872474

94. MAR04814, EC 2.1.2.3
   10-formyl-THF + AICAR <-> FAICAR + THF  (cytosol)
   Genes: ATIC
   Evidence: PMID 11381136

95. MAR05301, EC 2.7.1.48
   GTP + uridine -> GDP + H+ + UMP  (cytosol)
   Genes: UCK1 or UCK2 or UCKL1

96. MAR06603, EC 1.11.1.7
   H2O2 + urate -> alloxan + 2 H+ + urea  (extracellular)
   Genes: PRDX6 or EPX or PXDN or PXDNL or LPO
   Evidence: PMID 10600166 Closed in the default model.

97. MAR07144, EC 3.6.1.13, 3.6.1.53
   ADP-ribose + H2O -> AMP + 2 H+ + ribose-5-phosphate  (cytosol)
   Genes: TRPM2 or NUDT5 or ADPRM or NUDT9 Closed in the default model.

98. MAR08755, EC 1.17.3.2
   H2O + hypoxanthine + O2 -> H2O2 + xanthine  (peroxisome)
   Genes: XDH Closed in the default model.

99. MAR04648, EC 1.17.1.4
   H2O + NAD+ + xanthine -> H+ + NADH + urate  (peroxisome)
   Genes: XDH
   Evidence: PMID 11246119, 12632927 Closed in the default model.

100. MAR04650, EC 1.17.3.2
   H2O + O2 + xanthine -> H2O2 + urate  (peroxisome)
   Genes: XDH
   Evidence: PMID 16087479, 1643670, 16756494, 18600557, 8343533 Closed in the default model.

101. MAR04016, EC 2.7.4.6
   ADP + GTP -> ATP + GDP  (cytosol)
   Genes: NME1-NME2 or NME3 or NME4 or NME5 or NME7 or NME6 or NME1 or NME2
   Evidence: PMID 11768308 Closed in the default model.

102. MAR04018, EC 2.7.4.6
   ADP + GTP -> ATP + GDP  (mitochondria)
   Genes: NME1-NME2 or NME3 or NME4 or NME5 or NME7 or NME6 or NME1 or NME2
   Evidence: PMID 11768308 Closed in the default model.

103. MAR04420, EC 2.7.4.6
   ADP + dATP -> ATP + dADP  (mitochondria)
   Genes: NME1-NME2 or NME3 or NME4 or NME5 or NME7 or NME6 or NME1 or NME2
   Evidence: PMID 11768308

104. MAR04572, EC 2.7.4.6
   ADP + dGTP -> ATP + dGDP  (mitochondria)
   Genes: NME1-NME2 or NME3 or NME4 or NME5 or NME7 or NME6 or NME1 or NME2
   Evidence: PMID 11768308, 2546816, 2832402